A KEGG organism pathway
Organism: Pseudonocardia sp. DSM 110487 (Prokaryotes > Bacteria > Actinomycetota > Pseudonocardia)
Derived from the reference map by orthology, which does not show that the pathway is active here.
Only part of this genome's gene assignments is listed here.

## Genes
xth (K1T35_05990): (GenBank) exodeoxyribonuclease III [K01142; EC 3.1.11.2]
K1T35_47165: deoxyribonuclease IV [K01151; EC 3.1.21.2]
K1T35_05505: DNA-3-methyladenine glycosylase I [K01246; EC 3.2.2.20]
ligA (K1T35_40265): (GenBank) NAD-dependent DNA ligase LigA [K01972; EC 6.5.1.2]
polA (K1T35_22180): (GenBank) DNA polymerase I [K02335; EC 2.7.7.7]
K1T35_45480: A/G-specific adenine glycosylase [K03575; EC 3.2.2.31]
K1T35_09100: uracil-DNA glycosylase [K03648; EC 3.2.2.27]
mug (K1T35_32525): (GenBank) G/U mismatch-specific DNA glycosylase [K03649; EC 3.2.2.28]
K1T35_16415: DNA-3-methyladenine glycosylase [K03652; EC 3.2.2.21]
K1T35_31720: DNA glycosylase [K05522; EC 3.2.2.-, 4.2.99.18]
K1T35_38180: Fpg/Nei family DNA glycosylase [K05522; EC 3.2.2.-, 4.2.99.18]
K1T35_00330: Fpg/Nei family DNA glycosylase [K10563; EC 3.2.2.23, 4.2.99.18]
K1T35_11820: formamidopyrimidine-DNA glycosylase [K10563; EC 3.2.2.23, 4.2.99.18]
mutM (K1T35_32850): (GenBank) bifunctional DNA-formamidopyrimidine glycosylase/DNA-(apurinic or apyrimidinic site) lyase [K10563; EC 3.2.2.23, 4.2.99.18]
nth (K1T35_46320): (GenBank) endonuclease III [K10773; EC 3.2.2.-, 4.2.99.18]
K1T35_05100: helix-turn-helix domain-containing protein [K13529; EC 3.2.2.21]
K1T35_04745: uracil-DNA glycosylase [K21929; EC 3.2.2.27]
K1T35_24970: UdgX family uracil-DNA binding protein [K21929; EC 3.2.2.27]

Name of this pathway: Base excision repair - Pseudonocardia sp. DSM 110487
KEGG pathway psds03410
Class: Genetic Information Processing > Replication and repair

Base excision repair (BER) is the predominant DNA damage repair pathway for the processing of small base lesions, derived from oxidation and alkylation damages. BER is normally defined as DNA repair initiated by lesion-specific DNA glycosylases and completed by either of the two sub-pathways: short-patch BER where only one nucleotide is replaced and long-patch BER where 2-13 nucleotides are replaced. Each sub-pathway of BER relies on the formation of protein complexes that assemble at the site of the DNA lesion and facilitate repair in a coordinated fashion. This process of complex formation appears to provide an increase in specificity and efficiency to the BER pathway, thereby facilitating the maintenance of genome integrity by preventing the accumulation of highly toxic repair intermediates.
